Amino sugar and nucleotide sugar metabolism in Agathobacter rectalis ATCC 33656
Subsystem of 515619.6 (emmamglass/PATHGENN), a genome-scale metabolic model of Agathobacter rectalis ATCC 33656. It holds 17 reactions and 20 genes.
The model file names no subsystems; reactions are grouped by the subsystem or pathway that their identifiers have in BiGG, VMH, KEGG or MetaCyc, so a group may be only a fragment of its pathway.
Gene identifiers with a prefix, such as ere:EUBREC_0696, appear to be sequence matches in KEGG and can belong to other species.

reaction | equation | compartment | EC | gene rule | PMID
rxn02285_c: UDP-N-acetylmuramate:NADP+ oxidoreductase | NADP + UDP-MurNAc <-> NADPH + UDP-N-acetylglucosamine enolpyruvate + H+ | cytosol | 1.1.1.158, 1.3.1.98 | ere:EUBREC_0696 | -
rxn02284_c: UDP-N-acetylmuramate:NADP+ oxidoreductase | UDP-MurNAc + NAD <-> NADH + H+ + UDP-N-acetylglucosamine enolpyruvate | cytosol | 1.1.1.158, 1.3.1.98 | ere:EUBREC_0696 | -
rxn15005_c: chitobiose N-acetylglucosaminohydrolase | H2O + Chitobiose <-> 2 N-Acetyl-beta-D-glucosamine | cytosol | 3.2.1.52 | aaxa:NCTC10138_00181 | -
rxn15535_c: Protein-N(pai)-phosphohistidine:sugar N(pai)-phosphotransferase | N-Acetyl-beta-D-glucosamine + Protein N-pros-phosphohistidine <-> N-Acetyl-D-glucosamine 6-phosphate + Protein histidine | cytosol | 2.7.1.69 | ere:EUBREC_2924 | -
rxn01484_c: N-Acetyl-D-glucosamine-6-phosphate amidohydrolase | N-Acetyl-D-glucosamine 6-phosphate + H2O <-> D-Glucosamine phosphate + Acetate | cytosol | 3.5.1.25 | ere:EUBREC_2926 | -
rxn33205_c: Glucosamine-Phosphate N-Acetyltransferase | Acetyl-CoA + D-Glucosamine phosphate -> CoA + H+ + N-Acetyl-D-glucosamine 6-phosphate | cytosol | 2.3.1.4 | nid:NPIRD3C_1736 | -
rxn32450_c: Phosphoglucosamine Mutase | D-Glucosamine phosphate <-> D-Glucosamine1-phosphate | cytosol | 5.4.2.10 | ere:EUBREC_2772 | -
rxn30020_c: Glucosamine-1-Phosphate N-Acetyltransferase | Acetyl-CoA + D-Glucosamine1-phosphate -> CoA + H+ + N-Acetyl-D-glucosamine1-phosphate | cytosol | 2.3.1.157 | deh:cbdbA499 | -
rxn30068_c: Udp-N-Acetylglucosamine Diphosphorylase | N-Acetyl-D-glucosamine1-phosphate + UTP <-> PPi + UDP-N-acetylglucosamine | cytosol | 2.7.7.23 | ere:EUBREC_2612 or deh:cbdbA499 | -
rxn16543_c: Udp-N-Acetylglucosamine Hydro-Lyase (Inverting; Udp-2-Acetamido-2,6-Dideoxy-Beta-L-Arabino-Hexos-4-Ulose-Forming) | UDP-N-acetylglucosamine -> UDP-2-acetamido-2,6-dideoxy-beta-L-arabino-4-hexulose + H2O | cytosol | 4.2.1.115 | plen:EIM92_21070 or ere:EUBREC_3249 | -
rxn16666_c: Udp-4-Amino-4,6-Dideoxy-N-Acetyl-Beta-L-Altrosamine:2-Oxoglutarate Aminotransferase | UDP-2-acetamido-4-amino-2,4,6-trideoxy-beta-L-altrose + 2-Oxoglutarate <-> L-Glutamate + UDP-2-acetamido-2,6-dideoxy-beta-L-arabino-4-hexulose | cytosol | 2.6.1.92 | metf:CFE53_01745 | -
rxn07474_c: rxn07474 | UDP-L-Ara4O + L-Glutamate <-> UDP-L-Ara4N + 2-Oxoglutarate | cytosol | 2.6.1.87, 2.6.1.92 | ded:DHBDCA_p2675 | -
rxn00461_c: Phosphoenolpyruvate:Udp-N-Acetyl-D-Glucosamine 1-Carboxyvinyl-Transferase | UDP-N-acetylglucosamine + Phosphoenolpyruvate -> UDP-N-acetylglucosamine enolpyruvate + Phosphate | cytosol | 2.5.1.7 | strc:AA958_07800 or ars:ADJ73_13175 or gob:Gobs_3103 or ere:EUBREC_0461 | -
rxn15061_c: D-Glucosamine-6-Phosphate Aminohydrolase (Ketol Isomerizing) | H2O + D-Glucosamine phosphate <-> NH3 + 6-O-phosphonato-beta-D-fructofuranose | cytosol | 3.5.99.6 | ere:EUBREC_2927 | -
rxn16675_c: UDP-2,4-bis(acetamido)-2,4,6-trideoxy-beta-L-altropyranose hydrolase | UDP-2,4-bis(acetamido)-2,4,6-trideoxy-beta-L-altropyranose + H2O <-> 2,4-Bis(acetamido)-2,4,6-trideoxy-beta-L-altropyranose + UDP | cytosol | 3.6.1.57 | cew:EKH84_21380 | -
rxn16682_c: phosphoenolpyruvate:2,4-bis(acetylamino)-2,4,6-trideoxy-beta-L-altropyranose transferase (phosphate-hydrolysing, 2,7-acetylamino-transfering, 2-carboxy-2-oxoethyl-forming) | 2,4-Bis(acetamido)-2,4,6-trideoxy-beta-L-altropyranose + H2O + Phosphoenolpyruvate -> 5,7-Bis(acetylamino)-3,5,7,9-tetradeoxy-L-glycero-alpha-L-manno-2-nonulopyranosonic acid + Phosphate | cytosol | 2.5.1.97 | ere:EUBREC_3247 | -
rxn16684_c: CTP:pseudaminate cytidylyltransferase | CTP + 5,7-Bis(acetylamino)-3,5,7,9-tetradeoxy-L-glycero-alpha-L-manno-2-nonulopyranosonic acid -> CMP-5,7-diacetamido-3,5,7,9-tetradeoxy-L-glycero-alpha-L-manno-non-2-ulopyranosonate + PPi + H+ | cytosol | 2.7.7.81 | rup:DTQ70_19105 | -